AGORA 1.03 Bacillus pseudofirmus OF4: Urea cycle
Organism: Bacillus pseudofirmus OF4
8 reactions and 10 genes.

1. N-acetylglutamate synthase, EC 2.3.1.1
   Acetyl-CoA + L-glutamate(1-) → N-acetyl-L-glutamate(2-) + Coenzyme A + proton  (cytosol)
   Genes: 398511.4.peg.425

2. Acetylornithine deacetylase, reversible
   N(2)-acetyl-L-ornithine + Water ⇌ acetate + Ornithine  (cytosol)
   Genes: (g.1270.peg.2522 or g.1270.peg.1045) or (g.1270.peg.261 or g.1270.peg.1178)

3. ornithine carbamoyltransferase, EC 2.1.3.3
   Carbamoyl phosphate + Ornithine ⇌ L-citrulline + proton + hydrogenphosphate  (cytosol)
   Genes: g.1270.peg.3162

4. Ornithine Decarboxylase, EC 4.1.1.17
   proton + Ornithine → carbon dioxide + Putrescine  (cytosol)
   Genes: g.1270.peg.2832

5. Spermidine Synthase, EC 2.5.1.16
   S-Adenosylmethioninamine + Putrescine → 5-Methylthioadenosine + proton + Spermidine  (cytosol)
   Genes: g.1270.peg.544

6. N-acetyl-g-glutamyl-phosphate reductase, EC 1.2.1.38
   2-acetamido-5-oxopentanoate + Nicotinamide adenine dinucleotide phosphate + hydrogenphosphate ⇌ N-acetyl-L-gamma-glutamyl phosphate(3-) + proton + Nicotinamide adenine dinucleotide phosphate - reduced  (cytosol)
   Genes: 398511.4.peg.426

7. Arginase, EC 3.5.3.1
   L-argininium(1+) + Water → Ornithine + Urea  (cytosol)
   Genes: g.1270.peg.3450

8. L-Glutamate 5-Semialdehyde Dehydratase (Spontaneous)
   L-Glutamate 5-semialdehyde → 1-Pyrroline-5-carboxylate + Water + proton  (cytosol)
   Genes: unknown gene

Genes: 398511.4.peg.425, g.1270.peg.2522, g.1270.peg.1045, g.1270.peg.261, g.1270.peg.1178, 398511.4.peg.426, g.1270.peg.3450, g.1270.peg.3162, g.1270.peg.2832, g.1270.peg.544